One subsystem of iCHO3K_cho_generic_unblocked (LewisLabUCSD/iCHO3K), a genome-scale metabolic model of an organism or community that the file does not name: 8 reactions and 7 genes.
The model file names no subsystems; reactions are grouped by the subsystem or pathway that their identifiers have in BiGG, VMH, KEGG or MetaCyc, so a group may be only a fragment of its pathway.

1. N-((R)-Pantothenoyl)-L-cysteine carboxy-lyase Pantothenate and CoA biosynthesis EC:4.1.1.30
   H+ + n-[(r)-pantothenoyl]-l-cysteinate ⇌ co2 + pantetheine  (cytosol)

2. ATP:pantetheine 4'-phosphotransferase
   atp c10h12n5o13p3 + pantetheine → adp c10h12n5o10p2 + H+ + pantetheine 4'-phosphate  (cytosol)
   Genes: 100767141 or 100773397 or 100768798 or 100768771

3. Phosphopantetheine adenylyltransferase (EC 2.7.7.3)
   atp c10h12n5o13p3 + H+ + pantetheine 4'-phosphate → dephospho-coa + diphosphate  (cytosol)
   Genes: 100757898

4. Pyrophasphatase (dephospho-CoA, extracellular), EC 3.6.1.9
   dephospho-coa + h2o → amp c10h12n5o7p + 2 H+ + pantetheine 4'-phosphate  (extracellular space)

5. ATP:pantothenate 4-phosphotransferase Pantothenate and CoA biosynthesis EC:2.7.1.33, EC 2.7.1.34
   atp c10h12n5o13p3 + pantetheine → H+ + adp c10h12n5o10p2 + pantetheine 4'-phosphate  (mitochondrion)
   Genes: 100767141 or 100773397 or 100768798 or 100768771

6. N-[(R)-4-Phosphopantothenoyl]-L-cysteine carboxy-lyase Pantothenate and CoA biosynthesis EC:4.1.1.36
   H+ + n-((r)-4-phosphopantothenoyl)-l-cysteine ⇌ co2 + pantetheine 4'-phosphate  (mitochondrion)
   Genes: 100766343

7. phosphopantetheinyl transferase, EC 2.7.8.7
   apoprotein + CoA → acyl carrier protein + adenosine 3',5'-bismonophosphate  (cytosol)
   Genes: 100754811

8. [Acyl-carrier-protein] 4-pantetheine-phosphohydrolase Pantothenate and CoA biosynthesis EC:3.1.4.14
   h2o + acyl carrier protein → pantetheine 4'-phosphate + apoprotein  (cytosol)

Genes: 100754811, 100767141, 100773397, 100768798, 100768771, 100757898, 100766343

Subsystem: COA SYNTHESIS